Transport in an organism or community that the file does not name
Subsystem of BIN_15_SEED_model (celawson87/reverseEcology), a genome-scale metabolic model of an organism or community that the file does not name. It holds 48 reactions and 45 genes.
The model file names no subsystems; reactions are grouped by the subsystem or pathway that their identifiers have in BiGG, VMH, KEGG or MetaCyc, so a group may be only a fragment of its pathway.

1. Dipeptide transport via ABC system (met-ala), EC 3.A.1.5.-
   ATP [cytosol_0] + H2O [cytosol_0] + met-L-ala-L [extracellular_0] -> H+ [cytosol_0] + Phosphate [cytosol_0] + ADP [cytosol_0] + met-L-ala-L [cytosol_0]
   Genes: (kb|g.261670.CDS.1089 or kb|g.261670.CDS.206) or kb|g.261670.CDS.1072

2. L-Valine-ABC transport, EC 3.6.3.22
   ATP [cytosol_0] + H2O [cytosol_0] + L-Valine [extracellular_0] -> H+ [cytosol_0] + Phosphate [cytosol_0] + ADP [cytosol_0] + L-Valine [cytosol_0]
   Genes: kb|g.261670.CDS.989 or kb|g.261670.CDS.1387 or kb|g.261670.CDS.990 or kb|g.261670.CDS.1386

3. Dipeptide transport via ABC system (ala-leu), EC 3.6.3.23, 3.A.1.5.-
   ATP [cytosol_0] + H2O [cytosol_0] + Ala-Leu [extracellular_0] -> H+ [cytosol_0] + Phosphate [cytosol_0] + ADP [cytosol_0] + Ala-Leu [cytosol_0]
   Genes: (kb|g.261670.CDS.1089 or kb|g.261670.CDS.206) or kb|g.261670.CDS.1072

4. Gly-Cys ABC transporters, EC 3.A.1.5.-
   ATP [cytosol_0] + Gly-Cys [extracellular_0] + H2O [cytosol_0] -> Gly-Cys [cytosol_0] + Phosphate [cytosol_0] + ADP [cytosol_0]
   Genes: (kb|g.261670.CDS.1089 or kb|g.261670.CDS.206) or kb|g.261670.CDS.1072

5. Orthophosphate-ABC transport, EC 3.6.3.27, 3.A.1.7.-, 7.3.2.1
   ATP [cytosol_0] + H2O [cytosol_0] + Phosphate [extracellular_0] <-> H+ [cytosol_0] + 2 Phosphate [cytosol_0] + ADP [cytosol_0]
   Genes: unknown gene and kb|g.261670.CDS.923 and unknown gene and kb|g.261670.CDS.922

6. cytochrome oxidase bd (menaquinol-8: 2 protons)
   2 H+ [cytosol_0] + 0.5 O2 [cytosol_0] + Menaquinol 8 [cytosol_0] -> 2 H+ [extracellular_0] + H2O [cytosol_0] + Menaquinone 8 [cytosol_0]
   Genes: kb|g.261670.CDS.1660

7. Gly-Try ABC transporters, EC 3.A.1.5.-
   ATP [cytosol_0] + H2O [cytosol_0] + Gly-Tyr [extracellular_0] -> Phosphate [cytosol_0] + ADP [cytosol_0] + Gly-Tyr [cytosol_0]
   Genes: (kb|g.261670.CDS.1089 or kb|g.261670.CDS.206) or kb|g.261670.CDS.1072

8. NADH dehydrogenase (ubiquinone-8 & 3.5 protons), EC 1.6.5.3
   4.5 H+ [cytosol_0] + Ubiquinone-8 [cytosol_0] + NADH [cytosol_0] <-> 3.5 H+ [extracellular_0] + Ubiquinol-8 [cytosol_0] + NAD [cytosol_0]
   Genes: kb|g.261670.CDS.660 and (kb|g.261670.CDS.1342 or kb|g.261670.CDS.606) and kb|g.261670.CDS.661 and (kb|g.261670.CDS.1108 or kb|g.261670.CDS.603) and unknown gene and (kb|g.261670.CDS.461 or kb|g.261670.CDS.1647) and (kb|g.261670.CDS.458 or kb|g.261670.CDS.1078) and (kb|g.261670.CDS.462 or kb|g.261670.CDS.1648) and (kb|g.261670.CDS.605 or kb|g.261670.CDS.1344 or kb|g.261670.CDS.604) and kb|g.261670.CDS.1644 and kb|g.261670.CDS.1646 and (kb|g.261670.CDS.1080 or kb|g.261670.CDS.459) and kb|g.261670.CDS.457 and (kb|g.261670.CDS.1081 or kb|g.261670.CDS.460)

9. Spermidine-ABC transport, EC 3.6.3.31
   ATP [cytosol_0] + H2O [cytosol_0] + Spermidine [extracellular_0] -> H+ [cytosol_0] + Phosphate [cytosol_0] + Spermidine [cytosol_0] + ADP [cytosol_0]
   Genes: unknown gene and (kb|g.261670.CDS.645 or kb|g.261670.CDS.492) and unknown genes and kb|g.261670.CDS.1145 and unknown genes

10. Dipeptide transport via ABC system (cgly), EC 3.6.3.23, 3.A.1.5.-
   ATP [cytosol_0] + H2O [cytosol_0] + Cys-Gly [extracellular_0] -> H+ [cytosol_0] + Phosphate [cytosol_0] + ADP [cytosol_0] + Cys-Gly [cytosol_0]
   Genes: (kb|g.261670.CDS.1089 or kb|g.261670.CDS.206) or kb|g.261670.CDS.1072

11. Dipeptide transport via ABC system (ala-glu), EC 3.A.1.5.-
   ATP [cytosol_0] + H2O [cytosol_0] + ala-L-glu-L [extracellular_0] -> H+ [cytosol_0] + Phosphate [cytosol_0] + ADP [cytosol_0] + ala-L-glu-L [cytosol_0]
   Genes: (kb|g.261670.CDS.1089 or kb|g.261670.CDS.206) or kb|g.261670.CDS.1072

12. Dipeptide transport via ABC system (gly-asp), EC 3.6.3.23
   gly-asp-L [extracellular_0] + ATP [cytosol_0] + H2O [cytosol_0] -> H+ [cytosol_0] + gly-asp-L [cytosol_0] + Phosphate [cytosol_0] + ADP [cytosol_0]
   Genes: (kb|g.261670.CDS.1089 or kb|g.261670.CDS.206) or kb|g.261670.CDS.1072

13. cytochrome oxidase bo3 (ubiquinol-8: 2.5 protons)
   2.5 H+ [cytosol_0] + Ubiquinol-8 [cytosol_0] + 0.5 O2 [cytosol_0] -> 2.5 H+ [extracellular_0] + H2O [cytosol_0] + Ubiquinone-8 [cytosol_0]
   Genes: unknown genes and kb|g.261670.CDS.1660 and unknown genes

14. cytochrome-c oxidase (H+/e- = 2), EC 1.9.3.1
   6 H+ [cytosol_0] + 2 Cytochrome c2+ [cytosol_0] + 0.5 O2 [cytosol_0] <-> 4 H+ [extracellular_0] + H2O [cytosol_0] + 2 Cytochrome c3+ [cytosol_0]
   Genes: unknown gene and kb|g.261670.CDS.317 and (kb|g.261670.CDS.316 or kb|g.261670.CDS.315) and kb|g.261670.CDS.16

15. Dipeptide transport via ABC system (ala-his), EC 3.6.3.23, 3.A.1.5.-
   ATP [cytosol_0] + H2O [cytosol_0] + Ala-His [extracellular_0] -> H+ [cytosol_0] + Phosphate [cytosol_0] + Ala-His [cytosol_0] + ADP [cytosol_0]
   Genes: (kb|g.261670.CDS.1089 or kb|g.261670.CDS.206) or kb|g.261670.CDS.1072

16. Gly-Leu ABC transporters, EC 3.A.1.5.-
   ATP [cytosol_0] + Gly-Leu [extracellular_0] + H2O [cytosol_0] -> Gly-Leu [cytosol_0] + Phosphate [cytosol_0] + ADP [cytosol_0]
   Genes: (kb|g.261670.CDS.1089 or kb|g.261670.CDS.206) or kb|g.261670.CDS.1072

17. Dipeptide transport via ABC system (ala-asp), EC 3.6.3.23, 3.A.1.5.-
   ATP [cytosol_0] + H2O [cytosol_0] + ala-L-asp-L [extracellular_0] -> H+ [cytosol_0] + Phosphate [cytosol_0] + ADP [cytosol_0] + ala-L-asp-L [cytosol_0]
   Genes: (kb|g.261670.CDS.1089 or kb|g.261670.CDS.206) or kb|g.261670.CDS.1072

18. Dipeptide transport via ABC system (ala-gln), EC 3.6.3.23, 3.A.1.5.-
   ATP [cytosol_0] + H2O [cytosol_0] + Ala-Gln [extracellular_0] -> H+ [cytosol_0] + Phosphate [cytosol_0] + ADP [cytosol_0] + Ala-Gln [cytosol_0]
   Genes: (kb|g.261670.CDS.1089 or kb|g.261670.CDS.206) or kb|g.261670.CDS.1072

19. L-Isoleucine-ABC transport, EC 3.6.3.22
   ATP [cytosol_0] + H2O [cytosol_0] + L-Isoleucine [extracellular_0] -> H+ [cytosol_0] + Phosphate [cytosol_0] + ADP [cytosol_0] + L-Isoleucine [cytosol_0]
   Genes: kb|g.261670.CDS.989 or kb|g.261670.CDS.1387 or kb|g.261670.CDS.990 or kb|g.261670.CDS.1386

20. Ammonia transport via diffusion
   NH3 [extracellular_0] <-> NH3 [cytosol_0]
   Genes: kb|g.261670.CDS.774

21. L-Leucine-ABC transport, EC 3.6.3.22
   ATP [cytosol_0] + H2O [cytosol_0] + L-Leucine [extracellular_0] -> H+ [cytosol_0] + Phosphate [cytosol_0] + ADP [cytosol_0] + L-Leucine [cytosol_0]
   Genes: kb|g.261670.CDS.989 or kb|g.261670.CDS.1387 or kb|g.261670.CDS.990 or kb|g.261670.CDS.1386

22. iron (II) transport via ABC system
   ATP [cytosol_0] + H2O [cytosol_0] + Fe2+ [extracellular_0] -> H+ [cytosol_0] + Phosphate [cytosol_0] + Fe2+ [cytosol_0] + ADP [cytosol_0]
   Genes: unknown gene

23. chlorideion transport out via diffusion
   Cl- [extracellular_0] <-> Cl- [cytosol_0]
   Genes: unknown gene

24. Dipeptide transport via ABC system (gly-glu)
   ATP [cytosol_0] + H2O [cytosol_0] + gly-glu-L [extracellular_0] -> H+ [cytosol_0] + Phosphate [cytosol_0] + gly-glu-L [cytosol_0] + ADP [cytosol_0]
   Genes: (kb|g.261670.CDS.1089 or kb|g.261670.CDS.206) or kb|g.261670.CDS.1072

25. Zinc-ABC transport, EC 3.A.1.15.-, 7.2.2.s
   ATP [cytosol_0] + H2O [cytosol_0] + Zn2+ [extracellular_0] -> H+ [cytosol_0] + Phosphate [cytosol_0] + ADP [cytosol_0] + Zn2+ [cytosol_0]
   Genes: unknown gene and kb|g.261670.CDS.1710 and unknown gene

26. Dipeptide transport via ABC system (gly-gln), EC 3.6.3.23, 3.A.1.5.-
   ATP [cytosol_0] + H2O [cytosol_0] + Gly-Gln [extracellular_0] -> H+ [cytosol_0] + Phosphate [cytosol_0] + ADP [cytosol_0] + Gly-Gln [cytosol_0]
   Genes: (kb|g.261670.CDS.1089 or kb|g.261670.CDS.206) or kb|g.261670.CDS.1072

27. Dipeptide transport via ABC system (gly-asn), EC 3.A.1.5.-
   gly-asn-L [extracellular_0] + ATP [cytosol_0] + H2O [cytosol_0] -> H+ [cytosol_0] + gly-asn-L [cytosol_0] + Phosphate [cytosol_0] + ADP [cytosol_0]
   Genes: (kb|g.261670.CDS.1089 or kb|g.261670.CDS.206) or kb|g.261670.CDS.1072

28. cadmium transport out via ABC system, EC 3.6.3.3, 3.6.3.46, 3.A.3.-.-
   ATP [cytosol_0] + H2O [cytosol_0] + Cd2+ [cytosol_0] -> H+ [cytosol_0] + Phosphate [cytosol_0] + Cd2+ [extracellular_0] + ADP [cytosol_0]
   Genes: kb|g.261670.CDS.1313 or kb|g.261670.CDS.1312

29. Mercury (Hg+2) ABC transporter
   ATP [cytosol_0] + H2O [cytosol_0] + Hg2+ [cytosol_0] -> H+ [cytosol_0] + Phosphate [cytosol_0] + ADP [cytosol_0] + Hg2+ [extracellular_0]
   Genes: kb|g.261670.CDS.1313 or kb|g.261670.CDS.1312

30. sulfate transport in via proton symport, EC 2.A.53.-.-
   H+ [extracellular_0] + Sulfate [extracellular_0] <-> H+ [cytosol_0] + Sulfate [cytosol_0]
   Genes: unknown gene

31. Dipeptide transport via ABC system (ala-gly), EC 3.6.3.23, 3.A.1.5.-
   ATP [cytosol_0] + H2O [cytosol_0] + L-alanylglycine [extracellular_0] -> H+ [cytosol_0] + Phosphate [cytosol_0] + L-alanylglycine [cytosol_0] + ADP [cytosol_0]
   Genes: (kb|g.261670.CDS.1089 or kb|g.261670.CDS.206) or kb|g.261670.CDS.1072

32. Dipeptide transport via ABC system (gly-met), EC 3.6.3.23, 3.A.1.5.-
   ATP [cytosol_0] + Gly-Met [extracellular_0] + H2O [cytosol_0] -> H+ [cytosol_0] + Gly-Met [cytosol_0] + Phosphate [cytosol_0] + ADP [cytosol_0]
   Genes: (kb|g.261670.CDS.1089 or kb|g.261670.CDS.206) or kb|g.261670.CDS.1072

33. Lead (Pb+2) ABC transporter
   ATP [cytosol_0] + H2O [cytosol_0] + Pb [cytosol_0] -> H+ [cytosol_0] + Phosphate [cytosol_0] + ADP [cytosol_0] + Pb [extracellular_0]
   Genes: kb|g.261670.CDS.1313 or kb|g.261670.CDS.1312

34. cobalt transport in/out via permease (no H+)
   Co2+ [cytosol_0] <-> Co2+ [extracellular_0]
   Genes: kb|g.261670.CDS.1110

35. Gly-Phe ABC transporters, EC 3.A.1.5.-
   Gly-Phe [extracellular_0] + ATP [cytosol_0] + H2O [cytosol_0] -> Gly-Phe [cytosol_0] + Phosphate [cytosol_0] + ADP [cytosol_0]
   Genes: (kb|g.261670.CDS.1089 or kb|g.261670.CDS.206) or kb|g.261670.CDS.1072

36. Thiamin-ABC transport, EC 7.6.2.p
   ATP [cytosol_0] + H2O [cytosol_0] + Thiamin [extracellular_0] -> H+ [cytosol_0] + Phosphate [cytosol_0] + ADP [cytosol_0] + Thiamin [cytosol_0]
   Genes: unknown genes and kb|g.261670.CDS.115

37. Urea transport via facilitate diffusion
   Urea [extracellular_0] <-> Urea [cytosol_0]
   Genes: unknown gene

38. Putrescine-ABC transport, EC 3.6.3.31
   Putrescine [extracellular_0] + ATP [cytosol_0] + H2O [cytosol_0] -> H+ [cytosol_0] + Putrescine [cytosol_0] + Phosphate [cytosol_0] + ADP [cytosol_0]
   Genes: unknown gene and (kb|g.261670.CDS.645 or kb|g.261670.CDS.492) and unknown genes and kb|g.261670.CDS.1145 and unknown genes

39. Dipeptide transport via ABC system (ala-thr), EC 3.A.1.5.-
   ATP [cytosol_0] + H2O [cytosol_0] + ala-L-Thr-L [extracellular_0] -> H+ [cytosol_0] + Phosphate [cytosol_0] + ala-L-Thr-L [cytosol_0] + ADP [cytosol_0]
   Genes: (kb|g.261670.CDS.1089 or kb|g.261670.CDS.206) or kb|g.261670.CDS.1072

40. Dipeptide transport via ABC system (gly-pro-L), EC 3.A.1.5.-
   ATP [cytosol_0] + gly-pro-L [extracellular_0] + H2O [cytosol_0] -> H+ [cytosol_0] + gly-pro-L [cytosol_0] + Phosphate [cytosol_0] + ADP [cytosol_0]
   Genes: (kb|g.261670.CDS.1089 or kb|g.261670.CDS.206) or kb|g.261670.CDS.1072

41. Fe3+-ABC transport, EC 3.6.3.30, 7.2.2.e
   fe3 [extracellular_0] + ATP [cytosol_0] + H2O [cytosol_0] -> fe3 [cytosol_0] + H+ [cytosol_0] + Phosphate [cytosol_0] + ADP [cytosol_0]
   Genes: unknown gene

42. H2Ot5
   H2O [cytosol_0] -> H2O [extracellular_0]
   Genes: unknown gene

43. CO2 transport via diffusion
   CO2 [extracellular_0] <-> CO2 [cytosol_0]
   Genes: unknown gene

44. O2 transport via diffusion
   O2 [extracellular_0] <-> O2 [cytosol_0]
   Genes: unknown gene

45. magnesium transport in/out via permease (no H+), EC 1.A.35.-.-
   Mg [cytosol_0] <-> Mg [extracellular_0]
   Genes: kb|g.261670.CDS.1110

46. magnesium transport via ABC system, EC 3.6.3.2, 7.2.2.m
   ATP [cytosol_0] + H2O [cytosol_0] + Mg [extracellular_0] -> H+ [cytosol_0] + Phosphate [cytosol_0] + ADP [cytosol_0] + Mg [cytosol_0]
   Genes: unknown gene

47. Copper transport via ABC system
   Cu2+ [extracellular_0] + ATP [cytosol_0] + H2O [cytosol_0] -> Cu2+ [cytosol_0] + H+ [cytosol_0] + Phosphate [cytosol_0] + ADP [cytosol_0]
   Genes: kb|g.261670.CDS.1313 or kb|g.261670.CDS.1312

48. Copper export via ATPase, EC 3.6.3.-, 3.6.3.4, 3.A.3.-.-
   Cu2+ [cytosol_0] + ATP [cytosol_0] + H2O [cytosol_0] -> Cu2+ [extracellular_0] + H+ [cytosol_0] + Phosphate [cytosol_0] + ADP [cytosol_0]
   Genes: kb|g.261670.CDS.1313 or kb|g.261670.CDS.1312